One subsystem of Phenylobacterium-zucineum (paromita98/RECONSTRUCTION-OF-GENOME-SCALE-METABOLIC-MODEL), a genome-scale metabolic model of Phenylobacterium zucineum: 7 reactions and 2 genes.

- L-Citramalyl-CoA <=> Pyruvate + H+ + Acetyl-CoA in the cytosol. (3S)-citramalyl-CoA pyruvate-lyase (acetyl-CoA-forming) (EC 4.1.3.25), no gene assigned.
- CoA + GTP + Succinate => Phosphate + GDP + Succinyl-CoA in the cytosol. Succinate:CoA ligase (GDP-forming) (EC 6.2.1.4), encoded by NC_011144_1_146943_148133 and NC_011144_1_148153_149028.
- CoA + Succinate + ITP => Phosphate + Succinyl-CoA + IDP in the cytosol. Succinate:CoA ligase (IDP-forming) (EC 6.2.1.4), encoded by NC_011144_1_146943_148133 and NC_011144_1_148153_149028.
- H+ + CoA + ITP + Itaconate <=> Phosphate + IDP + Itaconyl-CoA in the cytosol. Itaconate:CoA ligase (IDP-forming) (EC 6.2.1.4), encoded by NC_011144_1_146943_148133 and NC_011144_1_148153_149028.
- H+ + CoA + GTP + Itaconate <=> Phosphate + GDP + Itaconyl-CoA in the cytosol. Itaconate:CoA ligase (GDP-forming) (EC 6.2.1.4), encoded by NC_011144_1_146943_148133 and NC_011144_1_148153_149028.
- Citramalyl-CoA <=> H2O + Itaconyl-CoA in the cytosol. Citramalyl-CoA hydro-lyase (EC 4.2.1.56), no gene assigned.
- L-Citramalyl-CoA <=> H2O + Itaconyl-CoA in the cytosol. (3S)-citramalyl-CoA hydro-lyase (itaconyl-CoA-forming) (EC 4.2.1.56), no gene assigned.

Subsystem: itaconate degradation